# Cardiolipin Biosynthesis CL(18:1(11Z)/18:1(11Z)/20:1(11Z)/20:4(8Z,11Z,14Z,17Z)) (SMP0099581, PW100604)

Organism: Drosophila melanogaster
Category: Metabolic

## Description
Cardiolipin (CL) is an important component of the inner mitochondrial membrane where it constitutes about 20% of the total lipid composition. It is essential for the optimal function of numerous enzymes that are involved in mitochondrial energy metabolism (Wikipedia). Cardiolipin biosynthesis occurs mainly in the mitochondria, but there also exists an alternative synthesis route for CDP-diacylglycerol that takes place in the endoplasmic reticulum. This second route may supplement this pathway. All membrane-localized enzymes are coloured dark green in the image. First, dihydroxyacetone phosphate (or glycerone phosphate) from glycolysis is used by the cytosolic enzyme glycerol-3-phosphate dehydrogenase [NAD(+)] to synthesize sn-glycerol 3-phosphate. Second, the mitochondrial outer membrane enzyme glycerol-3-phosphate acyltransferase esterifies an acyl-group to the sn-1 position of sn-glycerol 3-phosphate to form 1-acyl-sn-glycerol 3-phosphate (lysophosphatidic acid or LPA). Third, the enzyme 1-acyl-sn-glycerol-3-phosphate acyltransferase converts LPA into phosphatidic acid (PA or 1,2-diacyl-sn-glycerol 3-phosphate) by esterifying an acyl-group to the sn-2 position of the glycerol backbone. PA is then transferred to the inner mitochondrial membrane to continue cardiolipin synthesis. Fourth, magnesium-dependent phosphatidate cytidylyltransferase catalyzes the conversion of PA into CDP-diacylglycerol. Fifth, CDP-diacylglycerol--glycerol-3-phosphate 3-phosphatidyltransferase synthesizes phosphatidylglycerophosphate (PGP). Sixth, phosphatidylglycerophosphatase and protein-tyrosine phosphatase dephosphorylates PGP to form phosphatidylglycerol (PG). Last, cardiolipin synthase catalyzes the synthesis of cardiolipin by transferring a phosphatidyl group from a second CDP-diacylglycerol to PG. It requires a divalent metal cation cofactor.

## Steps
1. NADH + Dihydroxyacetone phosphate + Hydrogen Ion => NAD + Glycerol 3-phosphate; enzyme: Glycerol-3-phosphate dehydrogenase [NAD(+)], cytoplasmic (Gpdh)
2. Glycerol 3-phosphate + cis-Vaccenoyl-CoA => Coenzyme A + LPA(18:1(11Z)/0:0); enzyme: BcDNA.GH07066 (mino)
3. LPA(18:1(11Z)/0:0) + cis-Vaccenoyl-CoA => Coenzyme A + PA(18:1(11Z)/18:1(11Z)); enzyme: 1-acyl-sn-glycerol-3-phosphate acyltransferase (Agpat1)
4. Transport: PA(18:1(11Z)/18:1(11Z)) [Mitochondrial Outer Membrane] => PA(18:1(11Z)/18:1(11Z)) [Mitochondrial Inner Membrane]
5. Cytidine triphosphate + PA(18:1(11Z)/18:1(11Z)) => Pyrophosphate + CDP-DG(18:1(11Z)/18:1(11Z)); enzyme: Phosphatidate cytidylyltransferase (CdsA-RA); EC 2.7.7.41
6. CDP-DG(18:1(11Z)/18:1(11Z)) + Glycerol 3-phosphate => Cytidine monophosphate + PGP(18:1(11Z)/18:1(11Z)); enzyme: CDP-diacylglycerol--glycerol-3-phosphate 3-phosphatidyltransferase (PL D); EC 2.7.8.5
7. Water + PGP(18:1(11Z)/18:1(11Z)) => Phosphate + PG(18:1(11Z)/18:1(11Z)); enzyme: Phosphatidylglycerophosphatase and protein-tyrosine phosphatase 1 (PTPMT1)
8. CDP-DG(20:1(11Z)/20:4(8Z,11Z,14Z,17Z)) + PG(18:1(11Z)/18:1(11Z)) => Cytidine monophosphate + CL(18:1(11Z)/18:1(11Z)/20:1(11Z)/20:4(8Z,11Z,14Z,17Z)); enzyme: Probable cardiolipin synthase (CMP-forming) (CLS)

## Linked pathways
Glycolysis via Dihydroxyacetone phosphate

## Proteins
Phosphatidate cytidylyltransferase (CdsA-RA, B6IDT4); BcDNA.GH07066 (mino, Q9Y137); 1-acyl-sn-glycerol-3-phosphate acyltransferase (Agpat1, Q9VYJ4); Glycerol-3-phosphate dehydrogenase [NAD(+)], cytoplasmic (Gpdh, Q9VML0); CDP-diacylglycerol--glycerol-3-phosphate 3-phosphatidyltransferase (PL D, Q9VE36); Phosphatidylglycerophosphatase and protein-tyrosine phosphatase 1 (PTPMT1, Q9VCI6); Probable cardiolipin synthase (CMP-forming) (CLS, Q9VBN4)

## Metabolites
CDP-DG(18:1(11Z)/18:1(11Z)); CDP-DG(20:1(11Z)/20:4(8Z,11Z,14Z,17Z)); CL(18:1(11Z)/18:1(11Z)/20:1(11Z)/20:4(8Z,11Z,14Z,17Z)); Coenzyme A; Cytidine monophosphate; Cytidine triphosphate; Dihydroxyacetone phosphate; Glycerol 3-phosphate; Hydrogen Ion; LPA(18:1(11Z)/0:0); NAD; NADH; PA(18:1(11Z)/18:1(11Z)); PG(18:1(11Z)/18:1(11Z)); PGP(18:1(11Z)/18:1(11Z)); Phosphate; Pyrophosphate; Water; cis-Vaccenoyl-CoA